One subsystem of Prokaryote_Universal (emmamglass/reconstructor), a genome-scale metabolic model of an organism or community that the file does not name: 3 reactions.
The model file names no subsystems; reactions are grouped by the subsystem or pathway that their identifiers have in BiGG, VMH, KEGG or MetaCyc, so a group may be only a fragment of its pathway.

- 4-5-dihydroxy-2-3-pentanedione => (2S,4S)-2-methyl-2,4-dihydroxydihydrofuran-3-one in the cytosol. RXN-10016, no gene assigned.
- (2S,4S)-2-methyl-2,3,3,4-tetrahydroxytetrahydrofuran => H2O + (2S,4S)-2-methyl-2,4-dihydroxydihydrofuran-3-one in the cytosol. RXN-10018, no gene assigned.
- (2S,4S)-2-methyl-2,3,3,4-tetrahydroxytetrahydrofuran + B(OH)4(-) <=> 2 H2O + AI-2 in the cytosol. RXN-10019, no gene assigned.

Subsystem: autoinducer AI-2 biosynthesis II (Vibrio)